coenzyme B biosynthesis in an organism or community that the file does not name
Subsystem of GCA_002925905.1 (dienerlab/2026_strain_course), a genome-scale metabolic model of an organism or community that the file does not name. It holds 7 reactions and 2 genes.

1. acetyl-CoA:2-oxoglutarate C-acetyltransferase (thioester-hydrolysing, carboxymethyl forming) (rxn00202_c0), EC 2.3.3.14
   H+ + CoA + Homocitrate <=> H2O + 2-Oxoglutarate + Acetyl-CoA  (cytosol)
   Genes: PRDB01000002_1_566

2. Isocitrate:NAD+ oxidoreductase (decarboxylating) (rxn00505_c0), EC 1.1.1.87, 1.1.1.286
   NAD + Isocitrate => CO2 + NADH + 2-Oxoglutarate  (cytosol)
   Genes: PRDB01000011_1_194

3. (1R,2S)-1-hydroxybutane-1,2,4-tricarboxylate:NAD+ oxidoreductase (decarboxylating) (rxn01419_c0), EC 1.1.1.87, 1.1.1.286
   NAD + Homoisocitrate => CO2 + NADH + 2-Oxoadipate  (cytosol)
   Genes: PRDB01000011_1_194

4. (1R,2S)-1-hydroxybutane-1,2,4-tricarboxylate:NAD+ oxidoreductase (decarboxylating) (rxn03324_c0), EC 1.1.1.87, 1.1.1.286
   NAD + Homoisocitrate <=> H+ + NADH + Oxaloglutarate  (cytosol)
   Genes: PRDB01000011_1_194

5. (1R,2S)-1-hydroxybutane-1,2,4-tricarboxylate:NAD+ oxidoreductase (decarboxylating) (rxn01420_c0), EC 1.1.1.87, 1.1.1.286
   H+ + Oxaloglutarate => CO2 + 2-Oxoadipate  (cytosol)
   Genes: PRDB01000011_1_194

6. Isocitrate:NAD+ oxidoreductase (decarboxylating) (rxn15056_c0), EC 1.1.1.87, 1.1.1.286
   NAD + D-threo-Isocitric acid => CO2 + NADH + 2-Oxoglutarate  (cytosol)
   Genes: PRDB01000011_1_194

7. Isocitrate:NAD+ oxidoreductase (decarboxylating) (rxn15057_c0), EC 1.1.1.87, 1.1.1.286
   NAD + D-erythro-Isocitric acid => CO2 + NADH + 2-Oxoglutarate  (cytosol)
   Genes: PRDB01000011_1_194